Lactobacillus rhamnosus strain Lrh13 (Tjmoutinho/Lactobacillus): Valine, leucine and isoleucine degradation
Organism: Lacticaseibacillus rhamnosus
6 reactions and 2 genes.
The model file names no subsystems; reactions are grouped by the subsystem or pathway that their identifiers have in BiGG, VMH, KEGG or MetaCyc, so a group may be only a fragment of its pathway.

reaction | equation | compartment | EC | gene rule | PMID
L-Isoleucine:2-oxoglutarate aminotransferase | 2-Oxoglutarate + L-Isoleucine <=> L-Glutamate + 3MOP | cytosol | 2.6.1.42 | 47715_._168_._peg_._1629 | -
L-Valine:2-oxoglutarate aminotransferase | 2-Oxoglutarate + L-Valine <=> L-Glutamate + 3-Methyl-2-oxobutanoate | cytosol | 2.6.1.42, 2.6.1.6 | 47715_._168_._peg_._1629 | -
L-Leucine:2-oxoglutarate aminotransferase | 2-Oxoglutarate + L-Leucine <=> L-Glutamate + 4MOP | cytosol | 2.6.1.42, 2.6.1.6, 2.6.1.67 | 47715_._168_._peg_._1629 | -
acetyl-CoA:propanoyl-CoA 2-C-acetyltransferase | Acetyl-CoA + Propionyl-CoA <=> CoA + 2-Methylacetoacetyl-CoA | cytosol | 2.3.1.16, 2.3.1.9 | 47715_._168_._peg_._426 | -
(2S,3S)-3-hydroxy-2-methylbutanoyl-CoA:NAD+ oxidoreductase | NADH + H+ + 2-Methylacetoacetyl-CoA => NAD + 2-methyl-3-hydroxy-butyryl-CoA | cytosol | 1.1.1.178, 1.1.1.35 | - | -
(2S,3S)-3-Hydroxy-2-methylbutanoyl-CoA hydro-liase | 2-methyl-3-hydroxy-butyryl-CoA => H2O + Tiglyl-CoA | cytosol | 4.2.1.17 | - | -